Organism: Bos taurus
Category: Metabolic

Description:
A triglyceride (TG, triacylglycerol, TAG, or triacylglyceride) is an ester derived from glycerol and three fatty acids. Triglycerides are the main constituents of body fat in humans and other animals, as well as vegetable fat. They are also present in the blood to enable the bidirectional transference of adipose fat and blood glucose from the liver, and are a major component of human skin oils (Wikipedia). De novo biosynthesis of triglycerides is also known as the phosphatidic acid pathway, and it is mainly associated with the liver and adipose tissue. All membrane-localized enzymes are coloured dark green in the image. First, dihydroxyacetone phosphate (or glycerone phosphate) from glycolysis is used by the cytosolic enzyme glycerol-3-phosphate dehydrogenase [NAD(+)] to synthesize sn-glycerol 3-phosphate. Second, the mitochondrial outer membrane enzyme glycerol-3-phosphate acyltransferase esterifies an acyl-group to the sn-1 position of sn-glycerol 3-phosphate to form 1-acyl-sn-glycerol 3-phosphate (lysophosphatidic acid or LPA). The next three steps are localized to the endoplasmic reticulum membrane. The enzyme 1-acyl-sn-glycerol-3-phosphate acyltransferase converts LPA into phosphatidic acid (1,2-diacyl-sn-glycerol 3-phosphate) by esterifying an acyl-group to the sn-2 position of the glycerol backbone. Next, magnesium-dependent phosphatidate phosphatase catalyzes the conversion of phosphatidic acid into diacylglycerol. Last, the enzyme diacylglycerol O-acyltransferase synthesizes triacylglycerol from diacylglycerol and a fatty acyl-CoA.

Reactions:
1. NADH + Dihydroxyacetone phosphate + Hydrogen Ion => NAD + Glycerol 3-phosphate; enzyme: Glycerol-3-phosphate dehydrogenase [NAD(+)], cytoplasmic (GPD1)
2. Anteisopentacosanoyl-CoA + Glycerol 3-phosphate => Coenzyme A + LPA(a-25:0/0:0); enzyme: Dihydroxyacetone phosphate acyltransferase (GNPAT)
3. Transport: LPA(a-25:0/0:0) [Mitochondrial Outer Membrane] => LPA(a-25:0/0:0) [Endoplasmic Reticulum Membrane]
4. LPA(a-25:0/0:0) + Heptadecanoyl-CoA => Coenzyme A + PA(a-25:0/17:0); enzyme: 1-acyl-sn-glycerol-3-phosphate acyltransferase alpha (AGPAT1)
5. Water + PA(a-25:0/17:0) => DG(a-25:0/17:0/0:0) + Phosphate; enzyme: Lipin 1 (LPIN1)
6. DG(a-25:0/17:0/0:0) + Isohexadecanoyl-CoA => Coenzyme A + TG(a-25:0/17:0/i-16:0); enzyme: Diacylglycerol O-acyltransferase 1 (DGAT1)

Linked pathways:
Glycolysis via Dihydroxyacetone phosphate

Proteins:
Glycerol-3-phosphate dehydrogenase [NAD(+)], cytoplasmic (GPD1, Q5EA88); Dihydroxyacetone phosphate acyltransferase (GNPAT, A4IF87); Lipin 1 (LPIN1, E1BPE8); Diacylglycerol O-acyltransferase 1 (DGAT1, Q8MK44); 1-acyl-sn-glycerol-3-phosphate acyltransferase alpha (AGPAT1, Q95JH2)

Metabolites:
Anteisopentacosanoyl-CoA; Coenzyme A; DG(a-25:0/17:0/0:0); Dihydroxyacetone phosphate; Glycerol 3-phosphate; Heptadecanoyl-CoA; Hydrogen Ion; Isohexadecanoyl-CoA; LPA(a-25:0/0:0); NAD; NADH; PA(a-25:0/17:0); Phosphate; TG(a-25:0/17:0/i-16:0); Water

Pathway: De Novo Triacylglycerol Biosynthesis TG(a-25:0/17:0/i-16:0) (SMP0110776, PW111819)